Triacylglycerol Degradation TG(20:1(11Z)/18:3(9Z,12Z,15Z)/22:0) (SMP0013699, PW014563)

Organism: Arabidopsis thaliana
Category: Metabolite Pathway / Metabolic

Description
In higher plants, the primary seed storage reserve is triacylglycerol rather than carbohydrates. Thus, triacylglycerol degradation is an important pathway from which plants obtain energy for growth. First, triacylglycerol lipase, an enzyme localized to the oil body (storage vacuole) membrane, catalyzes the conversion of a triglyceride into a 1,2-diglyceride. Second, the predicted enzyme diglyceride lipase (coloured orange in the image) is theorized to catalyze the conversion of a 1,2-diglyceride iinto a 2-acylglycerol. Third, a 2-acylglycerol is spontaneously converted into a 1-monoglyceride. Fourth, acylhydrolase catalyzes the conversion of a 1-monoglyceride into glycerol. Fifth, glycerol kinase catalyzes the conversion of glycerol into glycerol 3-phosphate. Sixth, glycerol-3-phosphate dehydrogenase (coloured dark green in the image), localized to the mitochondrial inner membrane, catalyzes the conversion of glycerol 3-phosphate into glycerone phosphate.

Steps
1. Water + TG(20:1(11Z)/18:3(9Z,12Z,15Z)/22:0) => Hydrogen Ion + Behenic acid + DG(20:1(11Z)/18:3(9Z,12Z,15Z)/0:0); catalysed by triacylglycerol lipase (SDP1); EC 3.1.1.3
2. Water + DG(20:1(11Z)/18:3(9Z,12Z,15Z)/0:0) => MG(0:0/18:3(9Z,12Z,15Z)/0:0) + Hydrogen Ion + 11Z-Eicosenoic acid; catalysed by diglyceride lipase (?); EC 3.1.1.34/3.1.1.79
3. MG(0:0/18:3(9Z,12Z,15Z)/0:0) => MG(18:3(9Z,12Z,15Z)/0:0/0:0); spontaneous
4. Water + MG(18:3(9Z,12Z,15Z)/0:0/0:0) => Glycerol + Alpha-Linolenic acid + Hydrogen Ion; catalysed by acylhydrolase (DSEL); EC 3.1.1.23
5. Glycerol + Adenosine triphosphate <=> Adenosine diphosphate + Hydrogen Ion + Glycerol 3-phosphate; catalysed by glycerol kinase (NHO1); EC 2.7.1.30
6. Transport: Glycerol 3-phosphate [Cytosol] => Glycerol 3-phosphate [Mitochondrial Inner Membrane]; transporter: glycerol 3-phosphate transporter (?)
7. Glycerol 3-phosphate + an electron-transfer quinone => Glycerone phosphate + electron-transfer quinol; catalysed by glycerol-3-phosphate dehydrogenase (SDP6); EC 1.1.5.3

Linked pathways
diacylglycerol and triacylglycerol biosynthesis via TG(20:1(11Z)/18:3(9Z,12Z,15Z)/22:0)

Proteins
glycerol kinase (NHO1, Q9M8L4); acylhydrolase (DSEL, O49523); glycerol 3-phosphate transporter (?, Z0Z000); glycerol-3-phosphate dehydrogenase (SDP6, Q9SS48); diglyceride lipase (?, Z0Z000); triacylglycerol lipase (SDP1, Q9LZA6)

Metabolites
11Z-Eicosenoic acid; Adenosine diphosphate; Adenosine triphosphate; Alpha-Linolenic acid; Behenic acid; DG(20:1(11Z)/18:3(9Z,12Z,15Z)/0:0); Glycerol; Glycerol 3-phosphate; Glycerone phosphate; Hydrogen Ion; MG(0:0/18:3(9Z,12Z,15Z)/0:0); MG(18:3(9Z,12Z,15Z)/0:0/0:0); TG(20:1(11Z)/18:3(9Z,12Z,15Z)/22:0); Water; an electron-transfer quinone; electron-transfer quinol

References
PMID 22303259, PMID 21477884, PMID 14756771, PMID 12586344, PMID 11130712, PMID 27862469, PMID 11130713